Pathway: Cysteine and methionine metabolism - Thermococcus sp. AM4
KEGG pathway tha00270
Organism: Thermococcus sp. AM4 (Prokaryotes > Archaea > Methanobacteriota > Thermococcus)
Projected from a reference pathway through KEGG orthologs, so not all of it need apply to this organism.
Class: Metabolism > Amino acid metabolism

Methionine degradation (module M00035, partly present)
(1) L-Methionine => S-Adenosyl-L-methionine. Orthophosphate + Diphosphate + S-Adenosyl-L-methionine <=> ATP + L-Methionine + H2O (R00177, EC 2.5.1.6). Catalysed by S-adenosylmethionine synthetase: TAM4_2471.
(2) S-Adenosyl-L-methionine => S-Adenosyl-L-homocysteine. Reaction R04858. No gene is listed for this step.
(3) S-Adenosyl-L-homocysteine => L-Homocysteine. S-Adenosyl-L-homocysteine + H2O <=> Adenosine + L-Homocysteine (R00192, EC 3.13.2.1). Catalysed by adenosylhomocysteinase: TAM4_1708.
(4) L-Serine + L-Homocysteine => L-Cystathionine. Reaction R01290. No gene is listed for this step.

Further reactions
- S-Adenosyl-L-methionine => S-Adenosylmethioninamine. S-Adenosyl-L-methionine + H+ <=> S-Adenosylmethioninamine + CO2 (R00178, EC 4.1.1.50). Catalysed by S-adenosylmethionine decarboxylase: TAM4_1241.
- S-Adenosylmethioninamine => 5'-Methylthioadenosine. S-Adenosylmethioninamine + Putrescine <=> 5'-Methylthioadenosine + Spermidine (R01920, EC 2.5.1.16). Catalysed by spermidine synthase: TAM4_795.
- 5'-Methylthioadenosine => S-Methyl-5-thio-D-ribose 1-phosphate. 5'-Methylthioadenosine + Orthophosphate <=> Adenine + S-Methyl-5-thio-D-ribose 1-phosphate (R01402, EC 2.4.2.28). Catalysed by 5'-methylthioadenosine phosphorylase: TAM4_1279.
- S-Methyl-5-thio-D-ribose 1-phosphate <=> S-Methyl-5-thio-D-ribulose 1-phosphate (R04420, EC 5.3.1.23). Catalysed by methylthioribose-1-phosphate isomerase: TAM4_1825.
- L-Aspartate 4-semialdehyde <=> L-Homoserine. L-Homoserine + NAD+ <=> L-Aspartate 4-semialdehyde + NADH + H+ (R01773, EC 1.1.1.3). Catalysed by homoserine dehydrogenase: TAM4_378.
- L-Aspartate 4-semialdehyde <=> L-Homoserine. L-Homoserine + NADP+ <=> L-Aspartate 4-semialdehyde + NADPH + H+ (R01775, EC 1.1.1.3). Catalysed by homoserine dehydrogenase: TAM4_378.
- 5'-Methylthioadenosine => 5'-S-Methyl-5'-thioinosine. 5'-Methylthioadenosine + H2O <=> 5'-S-Methyl-5'-thioinosine + Ammonia (R09660, EC 3.5.4.31). Catalysed by 5-methylthioadenosine/S-adenosylhomocysteine deaminase: TAM4_1160, TAM4_634.
- S-Inosyl-L-homocysteine => S-Adenosyl-L-homocysteine. S-Adenosyl-L-homocysteine + H2O <=> S-Inosyl-L-homocysteine + Ammonia (R00193, EC 3.5.4.28). Catalysed by 5-methylthioadenosine/S-adenosylhomocysteine deaminase: TAM4_1160, TAM4_634.
- 3-Sulfino-L-alanine <=> L-Alanine + Sulfur dioxide (R00863, EC 4.1.1.12). Catalysed by aspartate 4-decarboxylase: TAM4_1721.
- 3-Sulfino-L-alanine => 3-Sulfinylpyruvate. 3-Sulfino-L-alanine + 2-Oxoglutarate <=> 3-Sulfinylpyruvate + L-Glutamate (R02619, EC 2.6.1.1). Catalysed by aspartate aminotransferase: TAM4_36.
- L-Cysteine <=> Mercaptopyruvate. L-Cysteine + 2-Oxoglutarate <=> Mercaptopyruvate + Glutamate (R00896, EC 2.6.1.1). Catalysed by aspartate aminotransferase: TAM4_36.
- L-Cysteate <=> 3-Sulfopyruvate. L-Cysteate + 2-Oxoglutarate <=> 3-Sulfopyruvate + L-Glutamate (R02433, EC 2.6.1.1). Catalysed by aspartate aminotransferase: TAM4_36.
- L-Serine => O-Phospho-L-serine. ADP + L-Serine <=> AMP + O-Phospho-L-serine (R12342, EC 2.7.1.226). Catalysed by L-serine kinase (ADP): TAM4_25.
- O-Phospho-L-serine <=> 3-Phosphonooxypyruvate. O-Phospho-L-serine + 2-Oxoglutarate <=> 3-Phosphonooxypyruvate + L-Glutamate (R04173, EC 2.6.1.52). Catalysed by phosphoserine transaminase: TAM4_120.
- 3-Phosphonooxypyruvate <=> 3-Phospho-D-glycerate. 3-Phospho-D-glycerate + NAD+ <=> 3-Phosphonooxypyruvate + NADH + H+ (R01513, EC 1.1.1.95). Catalysed by D-3-phosphoglycerate dehydrogenase / 2-oxoglutarate reductase: TAM4_1348.
- 1-Aminocyclopropane-1-carboxylate => 2-Oxobutanoate. 1-Aminocyclopropane-1-carboxylate + H2O <=> 2-Oxobutanoate + Ammonia (R00997, EC 3.5.99.7). Catalysed by 1-aminocyclopropane-1-carboxylate deaminase: TAM4_1367.
